# Cardiolipin Biosynthesis CL(10:0/12:0/20:0/24:0) (SMP0598471)

Organism: Rattus norvegicus
Category: Metabolite Pathway / Metabolic
Propagated by homology from SMP0176637

## Summary
Cardiolipin (CL) is an important component of the inner mitochondrial membrane where it constitutes about 20% of the total lipid composition. It is essential for the optimal function of numerous enzymes that are involved in mitochondrial energy metabolism (Wikipedia). Cardiolipin biosynthesis occurs mainly in the mitochondria, but there also exists an alternative synthesis route for CDP-diacylglycerol that takes place in the endoplasmic reticulum. This second route may supplement this pathway. All membrane-localized enzymes are coloured dark green in the image. First, dihydroxyacetone phosphate (or glycerone phosphate) from glycolysis is used by the cytosolic enzyme glycerol-3-phosphate dehydrogenase [NAD(+)] to synthesize sn-glycerol 3-phosphate. Second, the mitochondrial outer membrane enzyme glycerol-3-phosphate acyltransferase esterifies an acyl-group to the sn-1 position of sn-glycerol 3-phosphate to form 1-acyl-sn-glycerol 3-phosphate (lysophosphatidic acid or LPA). Third, the enzyme 1-acyl-sn-glycerol-3-phosphate acyltransferase converts LPA into phosphatidic acid (PA or 1,2-diacyl-sn-glycerol 3-phosphate) by esterifying an acyl-group to the sn-2 position of the glycerol backbone. PA is then transferred to the inner mitochondrial membrane to continue cardiolipin synthesis. Fourth, magnesium-dependent phosphatidate cytidylyltransferase catalyzes the conversion of PA into CDP-diacylglycerol. Fifth, CDP-diacylglycerol--glycerol-3-phosphate 3-phosphatidyltransferase synthesizes phosphatidylglycerophosphate (PGP). Sixth, phosphatidylglycerophosphatase and protein-tyrosine phosphatase dephosphorylates PGP to form phosphatidylglycerol (PG). Last, cardiolipin synthase catalyzes the synthesis of cardiolipin by transferring a phosphatidyl group from a second CDP-diacylglycerol to PG. It requires a divalent metal cation cofactor.

## References
PMID 15057822, PMID 22673903, PMID 15489334, PMID 15632090